One subsystem of SRR9206455.asm1 (Gibbons-Lab/2021_microbiome_course_data), a genome-scale metabolic model of an organism or community that the file does not name: 4 reactions and 4 genes.
The model file names no subsystems; reactions are grouped by the subsystem or pathway that their identifiers have in BiGG, VMH, KEGG or MetaCyc, so a group may be only a fragment of its pathway.

1. CYTBD2
   2 H+ [cytosol] + Menaquinol 8 [cytosol] + 0.5 O2 [cytosol] => H2O [cytosol] + 2 H+ [extracellular space] + Menaquinone 8 [cytosol]
   Genes: k141_36_70 and k141_50_133

2. Nitronate Monooxygenase
   Ethanolamine + Reduced FMN + O2 => Acetaldehyde + FMN C17H19N4O9P + Nitrite + 6 H+  (cytosol)
   Genes: k141_18_20

3. CMCBTFL
   Carboxymycobactin T (R=8 carbon, final carbon is carboxyl group) [cytosol] + Iron (Fe3+) [extracellular space] => Iron(III) chelated carboxymycobactin T (R=8 carbon, final carbon is carboxyl group) [cytosol]
   Genes: k141_26_72

4. CMCBTFU
   Iron(III) chelated carboxymycobactin T (R=8 carbon, final carbon is carboxyl group) => Carboxymycobactin T (R=8 carbon, final carbon is carboxyl group) + Iron (Fe3+) + H+  (cytosol)
   Genes: k141_26_72

Genes: k141_26_72, k141_36_70, k141_50_133, k141_18_20

Subsystem: Redox Metabolism